Vitamin B6 metabolism in Bifidobacterium boum
Subsystem of 78343.0 (lanl/friendlyNets), a genome-scale metabolic model of Bifidobacterium boum. It holds 7 reactions and 7 genes.
The model file names no subsystems; reactions are grouped by the subsystem or pathway that their identifiers have in BiGG, VMH, KEGG or MetaCyc, so a group may be only a fragment of its pathway.

- 4-(Phosphonooxy)-threonine + H2O => 4-Hydroxy-L-threonine + Phosphate in the cytosol. O-Phospho-4-hydroxy-L-threonine phospho-lyase (adding water) (EC 4.2.3.1), encoded by KFI45246.1.
- Pyridoxol + ATP => Pyridoxine phosphate + ADP + H+ in the cytosol. ATP:pyridoxine 5'-phosphotransferase (EC 2.7.1.-, 2.7.1.35), encoded by KFI48312.1.
- PM + ATP => Pyridoxamine phosphate + ADP + H+ in the cytosol. ATP:pyridoxal 5'-phosphotransferase (EC 2.7.1.35), encoded by KFI48312.1.
- L-Glutamine + Glyceraldehyde3-phosphate + D-Ribulose5-phosphate => 3 H2O + Phosphate + Pyridoxal phosphate + L-Glutamate + H+ in the cytosol. Pyridoxal 5-phosphate synthase, encoded by KFI47140.1 or KFI47139.1.
- Pyridoxal phosphate + H2O => Pyridoxal + Phosphate in the cytosol. pyridoxal-5'-phosphate phosphohydrolase (EC 3.1.3.74), encoded by KFI47358.1 or KFI46287.1.
- ATP + Pyridoxal => ADP + Pyridoxal phosphate + H+ in the cytosol. ATP:pyridoxal 5'-phosphotransferase (EC 2.7.1.35), encoded by KFI48312.1.
- 2-Oxoglutarate + 4-(Phosphonooxy)-threonine <=> 2-Oxo-3-hydroxy-4-phosphobutanoate + L-Glutamate in the cytosol. O-Phospho-4-hydroxy-L-threonine:2-oxoglutarate aminotransferase (EC 2.6.1.52), encoded by KFI46346.1.